Ubiquinone and other terpenoid-quinone biosynthesis in Escherichia coli O104 H4 str C236 11
Subsystem of AGORA2 Escherichia coli O104 H4 str C236 11, a genome-scale metabolic model of Escherichia coli O104 H4 str C236 11, version 2.01. It holds 29 reactions and 18 genes.

1. oxidoreductase, EC 1.14.13.-
   2-Octaprenyl-3-methyl-6-methoxy-1,4-benzoquinone + NADPH + O2 → H2O + NADP+ + 2-Octaprenyl-3-methyl-5-hydroxy-6-methoxy-1,4-benzoquinone  (cytosol)
   Genes: 1048256.3.1004_16.peg

2. 3-demethylubiquinone-9 3-o-methyltransferase, EC 2.1.1.64
   S-Adenosyl-L-methionine + 2-Octaprenyl-3-methyl-5-hydroxy-6-methoxy-1,4-benzoquinone ⇌ S-Adenosyl-L-homocysteine + Ubiquinone-8  (cytosol)
   Genes: 1048256.3.3039_11.peg or 1048256.3.3039_11.peg

3. S-adenosylmethione,2-demthylmenaquinone methyltransferase (menaquinone 7)
   S-Adenosyl-L-homocysteine + Menaquinol 7 + NADP+ → 2-Demethylmenaquinone 7 + S-Adenosyl-L-methionine + NADPH  (cytosol)

4. 1,4-dihydroxy-2-naphthoate polyprenyltransferase, EC 2.5.1.74
   2-Demethylmenaquinone 7 + CO2 + NADH + Diphosphate → 1,4-Dihydroxy-2-naphthoate + all-trans-Heptaprenyl diphosphate + NAD+  (cytosol)

5. 1,4-dihydroxy-2-naphthoate octaprenyltransferase (EC 2.5.1.74)
   1,4-Dihydroxy-2-naphthoate + Phytyl diphosphate ⇌ CO2 + Demethylphylloquinone + H+ + Diphosphate  (cytosol)
   Genes: WP_001307494.1

6. 1,4-dihydroxy-2-naphthoate octaprenyltransferase
   1,4-Dihydroxy-2-naphthoate + all-trans-Octaprenyl diphosphate → 2-Demethylmenaquinone 8 + CO2 + H+ + Diphosphate  (cytosol)
   Genes: 1048256.3.4956.peg

7. S-adenosylmethione:2-demthylmenaquinone methyltransferase (menaquinone 8)
   2-Demethylmenaquinone 8 + S-Adenosyl-L-methionine ⇌ S-Adenosyl-L-homocysteine + H+ + Menaquinone 8  (cytosol)
   Genes: 1048256.3.4857.peg

8. 1,4-dihydroxy-2-naphthoate octaprenyltransferase, EC 2.5.1.74
   1,4-Dihydroxy-2-naphthoate + H+ + all-trans-Octaprenyl diphosphate → 2-Demethylmenaquinol 8 + CO2 + Diphosphate  (cytosol)
   Genes: WP_001307494.1

9. S-adenosylmethione:2-demthylmenaquinole methyltransferase (menaquinone 8), EC 2.1.1.163
   2-Demethylmenaquinol 8 + S-Adenosyl-L-methionine → S-Adenosyl-L-homocysteine + H+ + Menaquinol 8  (cytosol)

10. 3-Dimethylubiquinonol 3-methyltransferase, EC 2.1.1.64
   2-Octaprenyl-3-methyl-5-hydroxy-6-methoxy-1,4-benzoquinol + S-Adenosyl-L-methionine → S-Adenosyl-L-homocysteine + H+ + Ubiquinol-8  (cytosol)

11. 2-octaprenyl-6-hydroxyphenol methylase, EC 2.1.1.222, 2.1.1.64
   2-Octaprenyl-6-hydroxyphenol + S-Adenosyl-L-methionine → 2-Octaprenyl-6-methoxyphenol + S-Adenosyl-L-homocysteine + H+  (cytosol)
   Genes: 1048256.3.3039_11.peg or 1048256.3.3039_11.peg

12. 2-octaprenyl-6-methoxyphenol hydroxylase, EC 1.14.13.-
   2-Octaprenyl-6-methoxyphenol + O2 → 2-Octaprenyl-6-methoxy-1,4-benzoquinone + H2O  (cytosol)
   Genes: 1048256.3.3736.peg

13. 2-octaprenyl-6-methoxyphenol hydroxylase (anaerobic), EC 1.14.13.-
   2-Octaprenyl-6-methoxyphenol + 2 ATP + 3 H2O + NAD+ → 2-Octaprenyl-6-methoxy-1,4-benzoquinol + 2 ADP + 3 H+ + NADH + 2 phosphate  (cytosol)

14. 2-Octaprenyl-6-methoxy-benzoquinol methylase, EC 2.1.1.201
   2-Octaprenyl-6-methoxy-1,4-benzoquinol + S-Adenosyl-L-methionine → 2-Octaprenyl-3-methyl-6-methoxy- 1,4-benzoquinol + S-Adenosyl-L-homocysteine + H+  (cytosol)

15. 2-Octaprenyl-3-methyl-6-methoxy-1,4-benzoquinol hydroxylase (anaerobic), EC 1.14.13.-
   2-Octaprenyl-3-methyl-6-methoxy- 1,4-benzoquinol + 2 ATP + 3 H2O + NAD+ → 2-Octaprenyl-3-methyl-5-hydroxy-6-methoxy-1,4-benzoquinol + 2 ADP + 3 H+ + NADH + 2 phosphate  (cytosol)

16. Chorismate pyruvate lyase, EC 4.1.3.40
   chorismate → 4-hydroxybenzoate + Pyruvate  (cytosol)
   Genes: 1048256.3.5069_1.peg

17. Hydroxybenzoate octaprenyltransferase, EC 2.5.1.39
   4-hydroxybenzoate + all-trans-Octaprenyl diphosphate → 3-Octaprenyl-4-hydroxybenzoate + Diphosphate  (cytosol)
   Genes: 1048256.3.5070_4.peg

18. Octaprenyl-hydroxybenzoate decarboxylase, EC 4.1.1.-
   3-Octaprenyl-4-hydroxybenzoate + H+ → 2-Octaprenylphenol + CO2  (cytosol)
   Genes: 1048256.3.4865_6.peg

19. R04987, EC 1.14.13.-
   2-Octaprenylphenol + H+ + NADPH + O2 → 2-Octaprenyl-6-hydroxyphenol + H2O + NADP+  (cytosol)
   Genes: 1048256.3.3735.peg

20. 2-Octaprenylphenol hydroxylase (anaerobic)
   2-Octaprenylphenol + 2 ATP + 3 H2O + NAD+ → 2-Octaprenyl-6-hydroxyphenol + 2 ADP + 3 H+ + NADH + 2 phosphate  (cytosol)

21. 2 succinyl 6 hydroxy 2 4 cyclohexadiene 1 carboxylate synthase, EC 4.2.99.20, 2.2.1.9
   2-Oxoglutarate + H+ + Isochorismate ⇌ 2-Succinyl-6-hydroxy-2,4-cyclohexadiene-1-carboxylate + CO2 + Pyruvate  (cytosol)

22. O-succinylbenzoate-CoA synthase, EC 4.2.1.-
   2-Succinyl-6-hydroxy-2,4-cyclohexadiene-1-carboxylate → H2O + o-Succinylbenzoate  (cytosol)
   Genes: 1048256.3.3067.peg

23. o-succinylbenzoate-CoA ligase, EC 6.2.1.26
   ATP + CoA + o-Succinylbenzoate → AMP + Diphosphate + O-Succinylbenzoyl-CoA  (cytosol)
   Genes: 1048256.3.3066.peg

24. 1,4-dihydroxy-2-naphthoyl-CoA synthase
   H+ + O-Succinylbenzoyl-CoA → 1,4-Dihydroxy-2-naphthoyl-CoA + H2O  (cytosol)
   Genes: EUBG_RS10830

25. 1,4-dihydroxy-2-naphthoyl-CoA hydrolase
   1,4-Dihydroxy-2-naphthoyl-CoA + H2O → CoA + 1,4-Dihydroxy-2-naphthoate + H+  (cytosol)
   Genes: 1048256.3.2336.peg

26. naphthoate synthase, EC 4.1.3.36
   O-Succinylbenzoyl-CoA → CoA + 1,4-Dihydroxy-2-naphthoate  (cytosol)
   Genes: 1048256.3.3068.peg

27. isochorismate synthase, EC 5.4.99.6
   chorismate ⇌ Isochorismate  (cytosol)
   Genes: 1048256.3.3071.peg

28. 2-succinyl-5-enolpyruvyl-6-hydroxy-3-cyclohexene-1-carboxylic-acid synthase, EC 2.2.1.9
   2-Oxoglutarate + H+ + Isochorismate → 2-Succinyl-5-enolpyruvyl-6-hydroxy-3-cyclohexene-1-carboxylate + CO2  (cytosol)
   Genes: 1048256.3.3070.peg

29. 2-succinyl-6-hydroxy-2,4-cyclohexadiene-1-carboxylate synthase, EC 4.2.99.20
   2-Succinyl-5-enolpyruvyl-6-hydroxy-3-cyclohexene-1-carboxylate → 2-Succinyl-6-hydroxy-2,4-cyclohexadiene-1-carboxylate + Pyruvate  (cytosol)
   Genes: 1048256.3.3069.peg